Path2Models BMID000000141422: Styrene degradation
Organism: Acidovorax ebreus (strain TPSY)
7 reactions and 9 genes.
The model assigns no subsystems; reactions are grouped by the KEGG pathway of their KEGG reaction, so a group may be only a fragment of its pathway. Arrows are two-way because the pipeline did not curate directions.

- 2 H2O + phenylacetonitrile <=> NH4(+) + phenylacetate in the intracellular. phenylacetonitrile aminohydrolase (EC 3.5.5.1), encoded by Dtpsy_3367. KEGG R07855.
- H2O + acrylamide <=> acrylate + NH4(+) in the intracellular. R05551 (EC 3.5.1.4, 3.5.1.49), encoded by MetaCyc_GHOO_1654_MONOMER or MetaCyc_GHOO_819_MONOMER or MetaCyc_GHOO_1246_MONOMER. KEGG R05551.
- H(+) + 2 H2O + acrylonitrile <=> H(+) + acrylate + NH4(+) in the intracellular. Acrylonitrile aminohydrolase (EC 3.5.5.1, 3.5.5.5, 3.5.5.7), no gene assigned. KEGG R05358.
- H(+) + 4-maleylacetoacetate <=> homogentisate + dioxygen in the intracellular. Homogentisate:oxygen 1,2-oxidoreductase (decyclizing) (EC 1.13.11.5), no gene assigned. KEGG R02519.
- H2O + acrylonitrile <=> acrylamide in the intracellular. acrylamide hydro-lyase (EC 4.2.1.66, 4.2.1.84), no gene assigned. KEGG R05379.
- 4-maleylacetoacetate <=> 4-fumarylacetoacetate(2-) in the intracellular. 4-Maleylacetoacetate cis-trans-isomerase (EC 5.2.1.2), encoded by MetaCyc_GHOO_1708_MONOMER. KEGG R03181.
- H2O + 4-fumarylacetoacetate(2-) <=> H(+) + acetoacetate + fumarate(2-) in the intracellular. 4-fumarylacetoacetate fumarylhydrolase (EC 3.7.1.2), encoded by Dtpsy_0440 or MetaCyc_GHOO_442_MONOMER or MetaCyc_GHOO_1707_MONOMER or MetaCyc_GHOO_2025_MONOMER. KEGG R01364.

Genes: Dtpsy_0440, MetaCyc_GHOO_442_MONOMER, MetaCyc_GHOO_1707_MONOMER, MetaCyc_GHOO_2025_MONOMER, Dtpsy_3367, MetaCyc_GHOO_1654_MONOMER, MetaCyc_GHOO_819_MONOMER, MetaCyc_GHOO_1246_MONOMER, MetaCyc_GHOO_1708_MONOMER